ecModel_batch (SysBioChalmers/EnzymeConstrained_humanModels): O-glycan metabolism
Organism: Homo sapiens
62 reactions and 33 genes.

1. (arm)
   L-serine + UDP-N-acetyl-D-galactosamine → pmet_HMR_7436  (Golgi apparatus)
   Genes: GALNT16 or GALNTL5 or GALNT7 or GALNT18 or GALNT3 or GALNT12 or GALNT8 or GALNT15 or GALNT5 or GALNT6 or GALNT1 or GALNT2 or GALNT13 or GALNT14 or GALNT10 or GALNTL6 or GALNT11 or GALNT9 or GALNT17 or GALNT4 or POC1B-GALNT4

2. (No1)
   pmet_HMR_7436 [Golgi apparatus] + 8.0051e-05 prot_Q8N428 [extracellular] → H+ [Golgi apparatus] + Tn-antigen [Golgi apparatus] + UDP [Golgi apparatus]
   Genes: GALNT16

3. (No1)
   Tn-antigen [Golgi apparatus] + UDP-N-acetylglucosamine [Golgi apparatus] + 3.9739 prot_Q6ZMB0 [extracellular] → core 3 [Golgi apparatus] + H+ [Golgi apparatus] + UDP [Golgi apparatus]
   Genes: B3GNT6

4. (arm)
   core 3 + UDP-N-acetylglucosamine → pmet_HMR_7175  (Golgi apparatus)
   Genes: GCNT3 or B3GNT6

5. (No1)
   pmet_HMR_7175 [Golgi apparatus] + 0.42889 prot_O95395 [extracellular] → core 4 [Golgi apparatus] + H+ [Golgi apparatus] + UDP [Golgi apparatus]
   Genes: GCNT3

6. (No2)
   3.9739 prot_Q6ZMB0 [extracellular] + pmet_HMR_7175 [Golgi apparatus] → core 4 [Golgi apparatus] + H+ [Golgi apparatus] + UDP [Golgi apparatus]
   Genes: B3GNT6

7. (arm)
   Tn-antigen + UDP-N-acetylglucosamine → pmet_HMR_7180  (Golgi apparatus)
   Genes: GCNT3 or GCNT4 or GCNT1

8. (No1)
   0.42889 prot_O95395 [extracellular] + pmet_HMR_7180 [Golgi apparatus] → G00031 [Golgi apparatus] + UDP [Golgi apparatus]
   Genes: GCNT3

9. (No1)
   G00031 [Golgi apparatus] + UDP-galactose [Golgi apparatus] + 5.4616e-08 prot_O43286 [extracellular] → G00032 [Golgi apparatus] + UDP [Golgi apparatus]
   Genes: B4GALT5

10. (No2)
   pmet_HMR_7180 [Golgi apparatus] + 0.42889 prot_Q9P109 [extracellular] → G00031 [Golgi apparatus] + UDP [Golgi apparatus]
   Genes: GCNT4

11. (No3)
   pmet_HMR_7180 [Golgi apparatus] + 0.42889 prot_Q02742 [extracellular] → G00031 [Golgi apparatus] + UDP [Golgi apparatus]
   Genes: GCNT1

12. (No1)
   CMP-N-acetylneuraminate [Golgi apparatus] + Tn-antigen [Golgi apparatus] + 2.3356e-06 prot_Q9NSC7 [extracellular] → CMP [Golgi apparatus] + H+ [Golgi apparatus] + sialyl-Tn antigen [Golgi apparatus]
   Genes: ST6GALNAC1

13. (arm)
   Tn-antigen + UDP-galactose → pmet_HMR_7438  (Golgi apparatus)
   Genes: C1GALT1 or C1GALT1C1

14. (No1)
   pmet_HMR_7438 [Golgi apparatus] + 119.048 prot_Q9NS00 [extracellular] → H+ [Golgi apparatus] + T-antigen [Golgi apparatus] + UDP [Golgi apparatus]
   Genes: C1GALT1

15. (arm)
   CMP-N-acetylneuraminate + T-antigen → pmet_HMR_7171  (Golgi apparatus)
   Genes: ST3GAL1 or ST3GAL4 or ST3GAL2

16. (No1)
   pmet_HMR_7171 [Golgi apparatus] + 8.6806e-06 prot_Q11201 [extracellular] → CMP [Golgi apparatus] + H+ [Golgi apparatus] + sialyl-T antigen [Golgi apparatus]
   Genes: ST3GAL1

17. (No1)
   CMP-N-acetylneuraminate [Golgi apparatus] + sialyl-T antigen [Golgi apparatus] + 2.3356e-06 prot_Q9NSC7 [extracellular] → CMP [Golgi apparatus] + disialyl-T antigen [Golgi apparatus] + H+ [Golgi apparatus]
   Genes: ST6GALNAC1

18. (No2)
   pmet_HMR_7171 [Golgi apparatus] + 0.00047081 prot_Q11206 [extracellular] → CMP [Golgi apparatus] + H+ [Golgi apparatus] + sialyl-T antigen [Golgi apparatus]
   Genes: ST3GAL4

19. (No3)
   pmet_HMR_7171 [Golgi apparatus] + 8.6806e-06 prot_Q16842 [extracellular] → CMP [Golgi apparatus] + H+ [Golgi apparatus] + sialyl-T antigen [Golgi apparatus]
   Genes: ST3GAL2

20. (arm)
   T-antigen + UDP-N-acetylglucosamine → pmet_HMR_7440  (Golgi apparatus)
   Genes: GCNT3 or GCNT4 or GCNT1

21. (No1)
   0.42889 prot_O95395 [extracellular] + pmet_HMR_7440 [Golgi apparatus] → core 2 [Golgi apparatus] + H+ [Golgi apparatus] + UDP [Golgi apparatus]
   Genes: GCNT3

22. (No1)
   core 2 [Golgi apparatus] + UDP-N-acetylglucosamine [Golgi apparatus] + 0.00029869 prot_Q9UNA3 [extracellular] → glcnac-alpha-1,4-core 2 [Golgi apparatus] + H+ [Golgi apparatus] + UDP [Golgi apparatus]
   Genes: A4GNT

23. (No2)
   0.42889 prot_Q9P109 [extracellular] + pmet_HMR_7440 [Golgi apparatus] → core 2 [Golgi apparatus] + H+ [Golgi apparatus] + UDP [Golgi apparatus]
   Genes: GCNT4

24. (No3)
   0.42889 prot_Q02742 [extracellular] + pmet_HMR_7440 [Golgi apparatus] → core 2 [Golgi apparatus] + H+ [Golgi apparatus] + UDP [Golgi apparatus]
   Genes: GCNT1

25. (No1)
   T-antigen [Golgi apparatus] + UDP-N-acetylglucosamine [Golgi apparatus] + 0.00029869 prot_Q9UNA3 [extracellular] → glcnac-alpha-1,4-core 1 [Golgi apparatus] + H+ [Golgi apparatus] + UDP [Golgi apparatus]
   Genes: A4GNT

26. (No2)
   pmet_HMR_7438 [Golgi apparatus] + 119.048 prot_Q96EU7 [extracellular] → H+ [Golgi apparatus] + T-antigen [Golgi apparatus] + UDP [Golgi apparatus]
   Genes: C1GALT1C1

27. (No1)
   Tn-antigen [Golgi apparatus] + UDP-N-acetylglucosamine [Golgi apparatus] + 0.42889 prot_Q02742 [extracellular] → core 6 [Golgi apparatus] + H+ [Golgi apparatus] + UDP [Golgi apparatus]
   Genes: GCNT1

28. (No2)
   pmet_HMR_7436 [Golgi apparatus] + 8.0051e-05 prot_Q7Z4T8 [extracellular] → H+ [Golgi apparatus] + Tn-antigen [Golgi apparatus] + UDP [Golgi apparatus]
   Genes: GALNTL5

29. (No3)
   pmet_HMR_7436 [Golgi apparatus] + 8.0051e-05 prot_Q86SF2 [extracellular] → H+ [Golgi apparatus] + Tn-antigen [Golgi apparatus] + UDP [Golgi apparatus]
   Genes: GALNT7

30. (No4)
   pmet_HMR_7436 [Golgi apparatus] + 8.0051e-05 prot_Q6P9A2 [extracellular] → H+ [Golgi apparatus] + Tn-antigen [Golgi apparatus] + UDP [Golgi apparatus]
   Genes: GALNT18

31. (No5)
   pmet_HMR_7436 [Golgi apparatus] + 8.0051e-05 prot_Q14435 [extracellular] → H+ [Golgi apparatus] + Tn-antigen [Golgi apparatus] + UDP [Golgi apparatus]
   Genes: GALNT3

32. (No6)
   pmet_HMR_7436 [Golgi apparatus] + 8.0051e-05 prot_Q8IXK2 [extracellular] → H+ [Golgi apparatus] + Tn-antigen [Golgi apparatus] + UDP [Golgi apparatus]
   Genes: GALNT12

33. (No7)
   pmet_HMR_7436 [Golgi apparatus] + 8.0051e-05 prot_Q9NY28 [extracellular] → H+ [Golgi apparatus] + Tn-antigen [Golgi apparatus] + UDP [Golgi apparatus]
   Genes: GALNT8

34. (No8)
   pmet_HMR_7436 [Golgi apparatus] + 8.0051e-05 prot_Q8N3T1 [extracellular] → H+ [Golgi apparatus] + Tn-antigen [Golgi apparatus] + UDP [Golgi apparatus]
   Genes: GALNT15

35. (No9)
   pmet_HMR_7436 [Golgi apparatus] + 8.0051e-05 prot_Q7Z7M9 [extracellular] → H+ [Golgi apparatus] + Tn-antigen [Golgi apparatus] + UDP [Golgi apparatus]
   Genes: GALNT5

36. (No10)
   pmet_HMR_7436 [Golgi apparatus] + 8.0051e-05 prot_Q8NCL4 [extracellular] → H+ [Golgi apparatus] + Tn-antigen [Golgi apparatus] + UDP [Golgi apparatus]
   Genes: GALNT6

37. (No11)
   pmet_HMR_7436 [Golgi apparatus] + 8.0051e-05 prot_Q10472 [extracellular] → H+ [Golgi apparatus] + Tn-antigen [Golgi apparatus] + UDP [Golgi apparatus]
   Genes: GALNT1

38. (No12)
   pmet_HMR_7436 [Golgi apparatus] + 8.0051e-05 prot_Q10471 [extracellular] → H+ [Golgi apparatus] + Tn-antigen [Golgi apparatus] + UDP [Golgi apparatus]
   Genes: GALNT2

39. (No13)
   pmet_HMR_7436 [Golgi apparatus] + 8.0051e-05 prot_Q8IUC8 [extracellular] → H+ [Golgi apparatus] + Tn-antigen [Golgi apparatus] + UDP [Golgi apparatus]
   Genes: GALNT13

40. (No14)
   pmet_HMR_7436 [Golgi apparatus] + 8.0051e-05 prot_Q96FL9 [extracellular] → H+ [Golgi apparatus] + Tn-antigen [Golgi apparatus] + UDP [Golgi apparatus]
   Genes: GALNT14

41. (No15)
   pmet_HMR_7436 [Golgi apparatus] + 8.0051e-05 prot_Q86SR1 [extracellular] → H+ [Golgi apparatus] + Tn-antigen [Golgi apparatus] + UDP [Golgi apparatus]
   Genes: GALNT10

42. (No16)
   pmet_HMR_7436 [Golgi apparatus] + 8.0051e-05 prot_Q49A17 [extracellular] → H+ [Golgi apparatus] + Tn-antigen [Golgi apparatus] + UDP [Golgi apparatus]
   Genes: GALNTL6

43. (No17)
   pmet_HMR_7436 [Golgi apparatus] + 8.0051e-05 prot_Q8NCW6 [extracellular] → H+ [Golgi apparatus] + Tn-antigen [Golgi apparatus] + UDP [Golgi apparatus]
   Genes: GALNT11

44. (No18)
   pmet_HMR_7436 [Golgi apparatus] + 8.0051e-05 prot_Q9HCQ5 [extracellular] → H+ [Golgi apparatus] + Tn-antigen [Golgi apparatus] + UDP [Golgi apparatus]
   Genes: GALNT9

45. (No19)
   pmet_HMR_7436 [Golgi apparatus] + 8.0051e-05 prot_Q6IS24 [extracellular] → H+ [Golgi apparatus] + Tn-antigen [Golgi apparatus] + UDP [Golgi apparatus]
   Genes: GALNT17

46. (No20)
   pmet_HMR_7436 [Golgi apparatus] + 8.0051e-05 prot_Q8N4A0 [extracellular] → H+ [Golgi apparatus] + Tn-antigen [Golgi apparatus] + UDP [Golgi apparatus]
   Genes: GALNT4

47. Galnac Transferase, Golgi Apparatus (arm)
   UDP-N-acetyl-D-galactosamine + Protein-Linked Serine Or Threonine Residue (O-Glycosylation Site) → pmet_GALNTg  (Golgi apparatus)
   Genes: GALNT7 or GALNT3 or GALNT12 or GALNT8 or GALNT15 or GALNT5 or GALNT6 or GALNT1 or GALNT2 or GALNT13 or GALNT14 or GALNT10 or GALNT11 or GALNT9 or GALNT4

48. Galnac Transferase, Golgi Apparatus (No1)
   8.0051e-05 prot_Q86SF2 [extracellular] + pmet_GALNTg [Golgi apparatus] → H+ [Golgi apparatus] + Tn-antigen [Golgi apparatus] + UDP [Golgi apparatus]
   Genes: GALNT7

49. Galnac Transferase, Golgi Apparatus (No2)
   8.0051e-05 prot_Q14435 [extracellular] + pmet_GALNTg [Golgi apparatus] → H+ [Golgi apparatus] + Tn-antigen [Golgi apparatus] + UDP [Golgi apparatus]
   Genes: GALNT3

50. Galnac Transferase, Golgi Apparatus (No3)
   8.0051e-05 prot_Q8IXK2 [extracellular] + pmet_GALNTg [Golgi apparatus] → H+ [Golgi apparatus] + Tn-antigen [Golgi apparatus] + UDP [Golgi apparatus]
   Genes: GALNT12

51. Galnac Transferase, Golgi Apparatus (No4)
   8.0051e-05 prot_Q9NY28 [extracellular] + pmet_GALNTg [Golgi apparatus] → H+ [Golgi apparatus] + Tn-antigen [Golgi apparatus] + UDP [Golgi apparatus]
   Genes: GALNT8

52. Galnac Transferase, Golgi Apparatus (No5)
   8.0051e-05 prot_Q8N3T1 [extracellular] + pmet_GALNTg [Golgi apparatus] → H+ [Golgi apparatus] + Tn-antigen [Golgi apparatus] + UDP [Golgi apparatus]
   Genes: GALNT15

53. Galnac Transferase, Golgi Apparatus (No6)
   8.0051e-05 prot_Q7Z7M9 [extracellular] + pmet_GALNTg [Golgi apparatus] → H+ [Golgi apparatus] + Tn-antigen [Golgi apparatus] + UDP [Golgi apparatus]
   Genes: GALNT5

54. Galnac Transferase, Golgi Apparatus (No7)
   8.0051e-05 prot_Q8NCL4 [extracellular] + pmet_GALNTg [Golgi apparatus] → H+ [Golgi apparatus] + Tn-antigen [Golgi apparatus] + UDP [Golgi apparatus]
   Genes: GALNT6

55. Galnac Transferase, Golgi Apparatus (No8)
   8.0051e-05 prot_Q10472 [extracellular] + pmet_GALNTg [Golgi apparatus] → H+ [Golgi apparatus] + Tn-antigen [Golgi apparatus] + UDP [Golgi apparatus]
   Genes: GALNT1

56. Galnac Transferase, Golgi Apparatus (No9)
   8.0051e-05 prot_Q10471 [extracellular] + pmet_GALNTg [Golgi apparatus] → H+ [Golgi apparatus] + Tn-antigen [Golgi apparatus] + UDP [Golgi apparatus]
   Genes: GALNT2

57. Galnac Transferase, Golgi Apparatus (No10)
   8.0051e-05 prot_Q8IUC8 [extracellular] + pmet_GALNTg [Golgi apparatus] → H+ [Golgi apparatus] + Tn-antigen [Golgi apparatus] + UDP [Golgi apparatus]
   Genes: GALNT13

58. Galnac Transferase, Golgi Apparatus (No11)
   8.0051e-05 prot_Q96FL9 [extracellular] + pmet_GALNTg [Golgi apparatus] → H+ [Golgi apparatus] + Tn-antigen [Golgi apparatus] + UDP [Golgi apparatus]
   Genes: GALNT14

59. Galnac Transferase, Golgi Apparatus (No12)
   8.0051e-05 prot_Q86SR1 [extracellular] + pmet_GALNTg [Golgi apparatus] → H+ [Golgi apparatus] + Tn-antigen [Golgi apparatus] + UDP [Golgi apparatus]
   Genes: GALNT10

60. Galnac Transferase, Golgi Apparatus (No13)
   8.0051e-05 prot_Q8NCW6 [extracellular] + pmet_GALNTg [Golgi apparatus] → H+ [Golgi apparatus] + Tn-antigen [Golgi apparatus] + UDP [Golgi apparatus]
   Genes: GALNT11

61. Galnac Transferase, Golgi Apparatus (No14)
   8.0051e-05 prot_Q9HCQ5 [extracellular] + pmet_GALNTg [Golgi apparatus] → H+ [Golgi apparatus] + Tn-antigen [Golgi apparatus] + UDP [Golgi apparatus]
   Genes: GALNT9

62. Galnac Transferase, Golgi Apparatus (No15)
   8.0051e-05 prot_Q8N4A0 [extracellular] + pmet_GALNTg [Golgi apparatus] → H+ [Golgi apparatus] + Tn-antigen [Golgi apparatus] + UDP [Golgi apparatus]
   Genes: GALNT4

Genes: ST3GAL1, ST3GAL4, ST3GAL2, ST6GALNAC1, B3GNT6, GCNT3, GCNT4, GCNT1, B4GALT5, GALNT16, GALNTL5, GALNT7, GALNT18, GALNT3, GALNT12, GALNT8, GALNT15, GALNT5, GALNT6, GALNT1, GALNT2, GALNT13, GALNT14, GALNT10, GALNTL6, GALNT11, GALNT9, GALNT17, GALNT4, POC1B-GALNT4, C1GALT1, C1GALT1C1, A4GNT